Pathway: Biosynthesis of nucleotide sugars - Bordetella pertussis B1917
KEGG pathway bpet01250
Organism: Bordetella pertussis B1917 (Prokaryotes > Bacteria > Betaproteobacteria > Bordetella)
The steps and any description are KEGG's general ones. This genome's genes are matched to them by orthology.
Class: Pathway map

UDP-MurNAc biosynthesis, Fru-6P => UDP-MurNAc (module M00995, complete in this genome):
Step 1: D-Fructose 6-phosphate => D-Glucosamine 6-phosphate. L-Glutamine + D-Fructose 6-phosphate <=> L-Glutamate + D-Glucosamine 6-phosphate (R00768, EC 2.6.1.16). Catalysed by glutamine---fructose-6-phosphate transaminase (isomerizing): glmS (B1917_0450).
Step 2: D-Glucosamine 6-phosphate => alpha-D-Glucosamine 1-phosphate. alpha-D-Glucosamine 1-phosphate <=> D-Glucosamine 6-phosphate (R02060, EC 5.4.2.10). Catalysed by phosphoglucosamine mutase: glmM (B1917_2771).
Step 3: alpha-D-Glucosamine 1-phosphate => N-Acetyl-alpha-D-glucosamine 1-phosphate. Acetyl-CoA + alpha-D-Glucosamine 1-phosphate <=> CoA + N-Acetyl-alpha-D-glucosamine 1-phosphate (R05332, EC 2.3.1.157). Catalysed by bifunctional UDP-N-acetylglucosamine pyrophosphorylase / glucosamine-1-phosphate N-acetyltransferase: glmU (B1917_3742).
Step 4: N-Acetyl-alpha-D-glucosamine 1-phosphate => UDP-N-acetyl-alpha-D-glucosamine. UTP + N-Acetyl-alpha-D-glucosamine 1-phosphate <=> Diphosphate + UDP-N-acetyl-alpha-D-glucosamine (R00416, EC 2.7.7.23). Catalysed by bifunctional UDP-N-acetylglucosamine pyrophosphorylase / glucosamine-1-phosphate N-acetyltransferase: glmU.
Step 5: UDP-N-acetyl-alpha-D-glucosamine => UDP-N-acetyl-3-(1-carboxyvinyl)-D-glucosamine. Phosphoenolpyruvate + UDP-N-acetyl-alpha-D-glucosamine <=> UDP-N-acetyl-3-(1-carboxyvinyl)-D-glucosamine + Orthophosphate (R00660, EC 2.5.1.7). Catalysed by UDP-N-acetylglucosamine 1-carboxyvinyltransferase: murA (B1917_3777).
Step 6: UDP-N-acetyl-3-(1-carboxyvinyl)-D-glucosamine => UDP-N-acetylmuramate. UDP-N-acetylmuramate + NAD+ <=> UDP-N-acetyl-3-(1-carboxyvinyl)-D-glucosamine + NADH + H+ (R03191, EC 1.3.1.98). Catalysed by UDP-N-acetylmuramate dehydrogenase: murB (B1917_1350). Alternatively: UDP-N-acetylmuramate + NADP+ <=> UDP-N-acetyl-3-(1-carboxyvinyl)-D-glucosamine + NADPH + H+ (R03192, EC 1.3.1.98). Catalysed by UDP-N-acetylmuramate dehydrogenase: murB.

ADP-LDmanHep biosynthesis, sedoheptulose-7P => ADP-LDmanHep (module M00064, complete in this genome):
Step 1: Sedoheptulose 7-phosphate <=> D-glycero-beta-D-manno-Heptose 7-phosphate (R05645, EC 5.3.1.28). Catalysed by D-sedoheptulose 7-phosphate isomerase: B1917_0389.
Step 2: D-glycero-beta-D-manno-Heptose 7-phosphate => D-glycero-beta-D-manno-Heptose 1,7-bisphosphate. ATP + D-glycero-beta-D-manno-Heptose 7-phosphate <=> ADP + D-glycero-beta-D-manno-Heptose 1,7-bisphosphate (R05646, EC 2.7.1.167). Catalysed by D-glycero-beta-D-manno-heptose-7-phosphate kinase: rfaE (B1917_2893).
Step 3: D-glycero-beta-D-manno-Heptose 1,7-bisphosphate => D-glycero-beta-D-manno-Heptose 1-phosphate. D-glycero-beta-D-manno-Heptose 1,7-bisphosphate + H2O <=> D-glycero-beta-D-manno-Heptose 1-phosphate + Orthophosphate (R05647, EC 3.1.3.82). Catalysed by D-glycero-D-manno-heptose 1,7-bisphosphate phosphatase: B1917_0038.
Step 4: D-glycero-beta-D-manno-Heptose 1-phosphate => ADP-D-glycero-beta-D-manno-heptose. ATP + D-glycero-beta-D-manno-Heptose 1-phosphate <=> Diphosphate + ADP-D-glycero-beta-D-manno-heptose (R05644, EC 2.7.7.70). Catalysed by D-glycero-beta-D-manno-heptose 1-phosphate adenylyltransferase: B1917_3614.
Step 5: ADP-D-glycero-beta-D-manno-heptose <=> ADP-L-glycero-beta-D-manno-heptose (R05176, EC 5.1.3.20). Catalysed by ADP-L-glycero-D-manno-heptose 6-epimerase: rfaD (B1917_2892).

UDP-ManNAc3NAcA biosynthesis, UDP-GlcNAc => UDP-ManNAc3NAcA (module M01035, complete in this genome):
Step 1: UDP-N-acetyl-alpha-D-glucosamine => UDP-N-acetyl-2-amino-2-deoxy-D-glucuronate. UDP-N-acetyl-alpha-D-glucosamine + 2 NAD+ + H2O <=> UDP-N-acetyl-2-amino-2-deoxy-D-glucuronate + 2 NADH + 2 H+ (R00421, EC 1.1.1.136). Catalysed by UDP-N-acetyl-D-glucosamine/UDP-N-acetyl-D-galactosamine dehydrogenase: wbpO (B1917_0672), wbpO (B1917_1551).
Step 2: UDP-N-acetyl-2-amino-2-deoxy-D-glucuronate => UDP-2-acetamido-2-deoxy-alpha-D-ribo-hex-3-uluronate. UDP-N-acetyl-2-amino-2-deoxy-D-glucuronate + NAD+ <=> UDP-2-acetamido-2-deoxy-alpha-D-ribo-hex-3-uluronate + NADH + H+ (R10140, EC 1.1.1.335). Catalysed by UDP-N-acetyl-2-amino-2-deoxyglucuronate dehydrogenase: bplA (B1917_0096).
Step 3: UDP-2-acetamido-2-deoxy-alpha-D-ribo-hex-3-uluronate => UDP-2-acetamido-3-amino-2,3-dideoxy-alpha-D-glucuronate. UDP-2-acetamido-2-deoxy-alpha-D-ribo-hex-3-uluronate + L-Glutamate <=> UDP-2-acetamido-3-amino-2,3-dideoxy-alpha-D-glucuronate + 2-Oxoglutarate (R10141, EC 2.6.1.98). Catalysed by UDP-2-acetamido-2-deoxy-ribo-hexuluronate aminotransferase: bplC (B1917_0094).
Step 4: UDP-2-acetamido-3-amino-2,3-dideoxy-alpha-D-glucuronate => UDP-2,3-diacetamido-2,3-dideoxy-alpha-D-glucuronate. Acetyl-CoA + UDP-2-acetamido-3-amino-2,3-dideoxy-alpha-D-glucuronate <=> CoA + UDP-2,3-diacetamido-2,3-dideoxy-alpha-D-glucuronate (R10100, EC 2.3.1.201). Catalysed by UDP-2-acetamido-3-amino-2,3-dideoxy-glucuronate N-acetyltransferase: bplB (B1917_0095).
Step 5: UDP-2,3-diacetamido-2,3-dideoxy-alpha-D-glucuronate <=> UDP-2,3-diacetamido-2,3-dideoxy-alpha-D-mannuronate (R09600, EC 5.1.3.23). Catalysed by UDP-GlcNAc3NAcA epimerase: bplD (B1917_0093).

CMP-KDO biosynthesis, ribulose-5P => CMP-KDO (module M00063, complete in this genome):
Step 1: D-Ribulose 5-phosphate => D-Arabinose 5-phosphate. D-Arabinose 5-phosphate <=> D-Ribulose 5-phosphate (R01530, EC 5.3.1.13). Catalysed by arabinose-5-phosphate isomerase: B1917_0486.
Step 2: D-Arabinose 5-phosphate => 3-Deoxy-D-manno-octulosonate 8-phosphate. 3-Deoxy-D-manno-octulosonate 8-phosphate + Orthophosphate <=> Phosphoenolpyruvate + D-Arabinose 5-phosphate + H2O (R03254, EC 2.5.1.55). Catalysed by 2-dehydro-3-deoxyphosphooctonate aldolase (KDO 8-P synthase): kdsA (B1917_2299).
Step 3: 3-Deoxy-D-manno-octulosonate 8-phosphate => 3-Deoxy-D-manno-octulosonate. 3-Deoxy-D-manno-octulosonate 8-phosphate + H2O <=> 3-Deoxy-D-manno-octulosonate + Orthophosphate (R03350, EC 3.1.3.45). Catalysed by 3-deoxy-D-manno-octulosonate 8-phosphate phosphatase (KDO 8-P phosphatase): B1917_0485.
Step 4: 3-Deoxy-D-manno-octulosonate => CMP-3-deoxy-D-manno-octulosonate. CTP + 3-Deoxy-D-manno-octulosonate <=> Diphosphate + CMP-3-deoxy-D-manno-octulosonate (R03351, EC 2.7.7.38). Catalysed by 3-deoxy-manno-octulosonate cytidylyltransferase (CMP-KDO synthetase): B1917_1084.

UDP-GalNAcA biosynthesis, UDP-GlcNAc => UDP-GalNAcA (module M01036, complete in this genome):
Step 1: UDP-N-acetyl-alpha-D-glucosamine => UDP-N-acetyl-2-amino-2-deoxy-D-glucuronate. Reaction R00421 (wbpO), as in step 1 of module M01035.
Step 2: UDP-N-acetyl-2-amino-2-deoxy-D-glucuronate <=> UDP-N-acetyl-D-galactosaminuronic acid (R08706, EC 5.1.3.45). Catalysed by UDP-N-acetylglucosamine/UDP-N-acetyl-alpha-D-glucosaminouronate 4-epimerase: B1917_0673, wbpP (B1917_1552).
Step 3: From the substrate of step 1: UDP-N-acetyl-alpha-D-glucosamine <=> UDP-N-acetyl-D-galactosamine (R00418, EC 5.1.3.7). Catalysed by UDP-N-acetylglucosamine/UDP-N-acetyl-alpha-D-glucosaminouronate 4-epimerase: B1917_0673, wbpP.
Step 4: UDP-N-acetyl-D-galactosamine => UDP-N-acetyl-D-galactosaminuronic acid. UDP-N-acetyl-D-galactosamine + 2 NAD+ + H2O <=> UDP-N-acetyl-D-galactosaminuronic acid + 2 NADH + 2 H+ (R06894, EC 1.1.1.-). Catalysed by UDP-N-acetyl-D-glucosamine/UDP-N-acetyl-D-galactosamine dehydrogenase: wbpO.

UDP-MurNAc biosynthesis, anhMurNAc => UDP-MurNAc (module M00996, complete in this genome):
Step 1: 1,6-Anhydro-N-acetyl-beta-muramate => N-Acetylmuramic acid 6-phosphate. ATP + 1,6-Anhydro-N-acetyl-beta-muramate + H2O <=> ADP + N-Acetylmuramic acid 6-phosphate (R12755, EC 2.7.1.170). Catalysed by anhydro-N-acetylmuramic acid kinase: anmK (B1917_0876).
Step 2: N-Acetylmuramic acid 6-phosphate => N-Acetylmuramate. N-Acetylmuramic acid 6-phosphate + H2O <=> N-Acetylmuramate + Orthophosphate (R11785, EC 3.1.3.105). Catalysed by N-acetyl-D-muramate 6-phosphate phosphatase: B1917_2906.
Step 3: N-Acetylmuramate => N-Acetylmuramic acid alpha-1-phosphate. N-Acetylmuramate + ATP <=> N-Acetylmuramic acid alpha-1-phosphate + ADP (R11024, EC 2.7.1.221). Catalysed by N-acetylmuramate 1-kinase: B1917_3110.
Step 4: N-Acetylmuramic acid alpha-1-phosphate => UDP-N-acetylmuramate. N-Acetylmuramic acid alpha-1-phosphate + UTP <=> UDP-N-acetylmuramate + Diphosphate (R11025, EC 2.7.7.99). Catalysed by N-acetyl-alpha-D-muramate 1-phosphate uridylyltransferase: B1917_3109.

dTDP-L-Rha biosynthesis, Glc-1P => dTDP-L-Rha (module M00793, partly present):
Step 1: D-Glucose 1-phosphate => dTDP-glucose. Reaction R02328. No gene is listed for this step.
Step 2: dTDP-glucose => dTDP-4-oxo-6-deoxy-D-glucose. dTDP-glucose <=> dTDP-4-oxo-6-deoxy-D-glucose + H2O (R06513, EC 4.2.1.46). Catalysed by dTDP-glucose 4,6-dehydratase: rfbB (B1917_0114).
Step 3: dTDP-4-oxo-6-deoxy-D-glucose <=> dTDP-4-dehydro-beta-L-rhamnose (R06514, EC 5.1.3.13). Catalysed by dTDP-4-dehydrorhamnose 3,5-epimerase: rfbC (B1917_0112).
Step 4: dTDP-4-dehydro-beta-L-rhamnose => dTDP-L-rhamnose. dTDP-L-rhamnose + NADP+ <=> dTDP-4-dehydro-beta-L-rhamnose + NADPH + H+ (R02777, EC 1.1.1.133). Catalysed by dTDP-4-dehydrorhamnose reductase: rfbD (B1917_0113).

UDP-Glc biosynthesis, Glc => UDP-Glc (module M00549, partly present):
Step 1: alpha-D-Glucose => alpha-D-Glucose 6-phosphate. Reaction R01786 or R02189. No gene is listed for this step.
Step 2: alpha-D-Glucose 6-phosphate => D-Glucose 1-phosphate. D-Glucose 1-phosphate <=> alpha-D-Glucose 6-phosphate (R00959, EC 5.4.2.2). Catalysed by phosphomannomutase / phosphoglucomutase: pgm (B1917_0681), pgm (B1917_1743).
Step 3: D-Glucose 1-phosphate => UDP-glucose. UTP + D-Glucose 1-phosphate <=> Diphosphate + UDP-glucose (R00289, EC 2.7.7.9). Catalysed by UTP--glucose-1-phosphate uridylyltransferase: B1917_3204.

GDP-DDmanHep biosynthesis, sedoheptulose-7P => GDP-DDmanHep (module M01028, partly present):
Step 1: Sedoheptulose 7-phosphate <=> D-glycero-alpha-D-manno-Heptose 7-phosphate (R09769, EC 5.3.1.28). Catalysed by D-sedoheptulose 7-phosphate isomerase: B1917_0389.
Step 2: D-glycero-alpha-D-manno-Heptose 7-phosphate => D-glycero-alpha-D-manno-Heptose 1,7-bisphosphate. Reaction R09770. No gene is listed for this step.
Step 3: D-glycero-alpha-D-manno-Heptose 1,7-bisphosphate => D-glycero-alpha-D-manno-Heptose 1-phosphate. D-glycero-alpha-D-manno-Heptose 1,7-bisphosphate + H2O <=> D-glycero-alpha-D-manno-Heptose 1-phosphate + Orthophosphate (R09771, EC 3.1.3.83). Catalysed by D-glycero-D-manno-heptose 1,7-bisphosphate phosphatase: B1917_0038.
Step 4: D-glycero-alpha-D-manno-Heptose 1-phosphate => GDP-D-glycero-alpha-D-manno-heptose. Reaction R09772. No gene is listed for this step.

Further reactions:
- UDP-N-acetyl-alpha-D-glucosamine => UDP-2-acetamido-4-dehydro-2,6-dideoxyglucose. UDP-N-acetyl-alpha-D-glucosamine <=> UDP-2-acetamido-4-dehydro-2,6-dideoxyglucose + H2O (R10266, EC 4.2.1.135). Catalysed by UDP-N-acetylglucosamine 4,6-dehydratase: bplL (B1917_0086).
- CDP-4-dehydro-6-deoxy-D-glucose => CDP-4-dehydro-3,6-dideoxy-D-glucose. CDP-4-dehydro-3,6-dideoxy-D-glucose + NAD+ + H2O <=> CDP-4-dehydro-6-deoxy-D-glucose + NADH + H+ (R03391, EC 1.17.1.1). Catalysed by CDP-4-dehydro-6-deoxyglucose reductase, E3: B1917_0364, ascD (B1917_2018).
- CDP-4-dehydro-6-deoxy-D-glucose => CDP-4-dehydro-3,6-dideoxy-D-glucose. CDP-4-dehydro-3,6-dideoxy-D-glucose + NADP+ + H2O <=> CDP-4-dehydro-6-deoxy-D-glucose + NADPH + H+ (R03392, EC 1.17.1.1). Catalysed by CDP-4-dehydro-6-deoxyglucose reductase, E3: B1917_0364, ascD.
- D-Mannose 6-phosphate <=> D-Mannose 1-phosphate (R01818, EC 5.4.2.8). Catalysed by phosphomannomutase / phosphoglucomutase: pgm.
- UDP-glucose => UDP-glucuronate. UDP-glucose + H2O + 2 NAD+ <=> UDP-glucuronate + 2 NADH + 2 H+ (R00286, EC 1.1.1.22). Catalysed by UDPglucose 6-dehydrogenase: rkpK (B1917_3740).
- alpha-D-Glucose 6-phosphate <=> D-Fructose 6-phosphate (R13199, EC 5.3.1.9). Catalysed by glucose-6-phosphate isomerase: pgi (B1917_0680), pgi (B1917_1744).
- N-Acetyl-D-glucosamine => N-Acetyl-alpha-D-glucosamine 1-phosphate. N-Acetyl-D-glucosamine + ATP <=> N-Acetyl-alpha-D-glucosamine 1-phosphate + ADP (R08968, EC 2.7.1.162, 2.7.1.-). Catalysed by N-acetylmuramate 1-kinase: B1917_3110.

Modules complete in this genome:
- CMP-KDO biosynthesis, ribulose-5P => CMP-KDO (M00063)
- ADP-LDmanHep biosynthesis, sedoheptulose-7P => ADP-LDmanHep (M00064)
- UDP-GlcNAc biosynthesis, prokaryotes, Fru-6P => UDP-GlcNAc (M00909)
- UDP-MurNAc biosynthesis, Fru-6P => UDP-MurNAc (M00995)
- UDP-GalNAcA biosynthesis, UDP-GlcNAc => UDP-GalNAcA (M01036)
- UDP-ManNAc3NAcA biosynthesis, UDP-GlcNAc => UDP-ManNAc3NAcA (M01035)
- UDP-MurNAc biosynthesis, anhMurNAc => UDP-MurNAc (M00996)
